Pyruvate metabolism II: acetyl-CoA, acetogenesis from pyruvate in Staphylococcus aureus subsp. aureus N315
Subsystem of Staphylococcus_aureus_subsp._aureus_N315_SEED_model (yw595/SEED), a genome-scale metabolic model of Staphylococcus aureus subsp. aureus N315. It holds 6 reactions and 10 genes.

- Acetyl-CoA + Dihydrolipoamide ⇌ CoA + S-Acetyldihydrolipoamide in the cytosol. acetyl-CoA:enzyme N6-(dihydrolipoyl)lysine S-acetyltransferase (EC 2.3.1.12), encoded by peg.975.
- Lipoamide + 2-Hydroxyethyl-ThPP ⇌ TPP + S-Acetyldihydrolipoamide in the cytosol. 2-(alpha-Hydroxyethyl)thiamine diphosphate:lipoamide (EC 1.2.4.1), encoded by peg.973 and peg.974.
- Pyruvate + TPP + H+ → CO2 + 2-Hydroxyethyl-ThPP in the cytosol. pyruvate:thiamin diphosphate acetaldehydetransferase (EC 1.2.4.1), encoded by (peg.186) or (peg.1924 and peg.1925) or (peg.2082) or (peg.973 and peg.974).
- TPP + Acetaldehyde ⇌ 2-Hydroxyethyl-ThPP in the cytosol. rxn00544 (EC 4.1.1.1), encoded by peg.186.
- H2O + NAD + Acetaldehyde → NADH + Acetate + 2 H+ in the cytosol. Acetaldehyde:NAD+ oxidoreductase (EC 1.2.1.5), encoded by (peg.1789) or (peg.1991).
- H2O + Acetylphosphate → Phosphate + Acetate + 2 H+ in the cytosol. Acetyl phosphate phosphohydrolase (EC 3.6.1.7), encoded by peg.1279.